# Cardiolipin Biosynthesis CL(i-14:0/a-15:0/i-18:0/i-18:0) (SMP0061383, PW062334)

Organism: Homo sapiens
Category: Disease

## Summary
Cardiolipin (CL) is an important component of the inner mitochondrial membrane where it constitutes about 20% of the total lipid composition. It is essential for the optimal function of numerous enzymes that are involved in mitochondrial energy metabolism. (Wikipedia) Cardiolipin biosynthesis occurs mainly in the mitochondria, but there also exists an alternative synthesis route for CDP-diacylglycerol that takes place in the endoplasmic reticulum. This second route may supplement this pathway. All membrane-localized enzymes are coloured dark green in the image. First, dihydroxyacetone phosphate (or glycerone phosphate) from glycolysis is used by the cytosolic enzyme glycerol-3-phosphate dehydrogenase [NAD(+)] to synthesize sn-glycerol 3-phosphate. Second, the mitochondrial outer membrane enzyme glycerol-3-phosphate acyltransferase esterifies an acyl-group to the sn-1 position of sn-glycerol 3-phosphate to form 1-acyl-sn-glycerol 3-phosphate (lysophosphatidic acid or LPA). Third, the enzyme 1-acyl-sn-glycerol-3-phosphate acyltransferase converts LPA into phosphatidic acid (PA or 1,2-diacyl-sn-glycerol 3-phosphate) by esterifying an acyl-group to the sn-2 position of the glycerol backbone. PA is then transferred to the inner mitochondrial membrane to continue cardiolipin synthesis. Fourth, magnesium-dependent phosphatidate cytidylyltransferase catalyzes the conversion of PA into CDP-diacylglycerol. Fifth, CDP-diacylglycerol--glycerol-3-phosphate 3-phosphatidyltransferase synthesizes phosphatidylglycerophosphate (PGP). Sixth, phosphatidylglycerophosphatase and protein-tyrosine phosphatase dephosphorylates PGP to form phosphatidylglycerol (PG). Last, cardiolipin synthase catalyzes the synthesis of cardiolipin by transferring a phosphatidyl group from a second CDP-diacylglycerol to PG. It requires a divalent metal cation cofactor. Newly synthesized cardiolipins undergo remodeling, a process carried out by the enzyme tafazzin. A mutated tafazzin gene disrupts this post-synthetic remodeling and causes Barth syndrome (BTHS), an X-linked human disease (PMID: 16973164). BTHS patients seem to lack acyl specificity and consequently, many potential cardiolipin species can exist (PMID: 16226238).

## Reactions and transport
1. NADH + Dihydroxyacetone phosphate + Hydrogen Ion => NAD + Glycerol 3-phosphate; catalysed by Glycerol-3-phosphate dehydrogenase [NAD(+)], cytoplasmic (GPD1)
2. Isotetradecanoyl-CoA + Glycerol 3-phosphate => Coenzyme A + LPA(i-14:0/0:0); catalysed by Glycerol-3-phosphate acyltransferase 1, mitochondrial (GPAM)
3. LPA(i-14:0/0:0) + Anteisopentadecanoyl-CoA => Coenzyme A + PA(i-14:0/a-15:0); catalysed by 1-acyl-sn-glycerol-3-phosphate acyltransferase epsilon (AGPAT5)
4. Cytidine triphosphate + PA(i-14:0/a-15:0) => CDP-DG(i-14:0/a-15:0) + Pyrophosphate; catalysed by Phosphatidate cytidylyltransferase 2 (CDS2); EC 2.7.7.41
5. CDP-DG(i-14:0/a-15:0) + Glycerol 3-phosphate => Cytidine monophosphate + PGP(i-14:0/a-15:0); catalysed by CDP-diacylglycerol--glycerol-3-phosphate 3-phosphatidyltransferase, mitochondrial (PGS1); EC 2.7.8.5
6. Water + PGP(i-14:0/a-15:0) => PG(i-14:0/a-15:0) + Phosphate; catalysed by Phosphatidylglycerophosphatase and protein-tyrosine phosphatase 1 (PTPMT1)
7. CDP-DG(i-18:0/i-18:0) + PG(i-14:0/a-15:0) => Cytidine monophosphate + CL(i-14:0/a-15:0/i-18:0/i-18:0); catalysed by Cardiolipin synthase (CRLS1)

## Linked pathways
Glycolysis via Dihydroxyacetone phosphate

## Proteins
Phosphatidate cytidylyltransferase 2 (CDS2, O95674); Cardiolipin synthase (CRLS1, Q9UJA2); CDP-diacylglycerol--glycerol-3-phosphate 3-phosphatidyltransferase, mitochondrial (PGS1, Q32NB8); Glycerol-3-phosphate acyltransferase 1, mitochondrial (GPAM, Q9HCL2); Glycerol-3-phosphate dehydrogenase [NAD(+)], cytoplasmic (GPD1, P21695); Phosphatidylglycerophosphatase and protein-tyrosine phosphatase 1 (PTPMT1, Q8WUK0); 1-acyl-sn-glycerol-3-phosphate acyltransferase epsilon (AGPAT5, Q9NUQ2)

## Metabolites
Anteisopentadecanoyl-CoA; CDP-DG(i-14:0/a-15:0); CDP-DG(i-18:0/i-18:0); CL(i-14:0/a-15:0/i-18:0/i-18:0); Coenzyme A; Cytidine monophosphate; Cytidine triphosphate; Dihydroxyacetone phosphate; Glycerol 3-phosphate; Hydrogen Ion; Isotetradecanoyl-CoA; LPA(i-14:0/0:0); NAD; NADH; PA(i-14:0/a-15:0); PG(i-14:0/a-15:0); PGP(i-14:0/a-15:0); Phosphate; Pyrophosphate; Water

## References
PMID 16678169, PMID 21173190, PMID 22409430, PMID 18238778, PMID 16460752, PMID 24549054, PMID 7772607, PMID 14702039, PMID 17974005